(S)-lactate fermentation to propanoate, acetate and hydrogen in an organism or community that the file does not name
Subsystem of Cecum.out.p_ctg.gfa.seq.fa.len.circular.fa.085 (ParkinsonLab/ChickenGIT_modeling), a genome-scale metabolic model of an organism or community that the file does not name. It holds 5 reactions and 3 genes.

- ATP + Acetate <=> ADP + Acetylphosphate in the cytosol. ATP:acetate phosphotransferase (EC 2.7.2.1), encoded by Cecum_out_p_ctg_gfa_seq_fa_len_circular__855052_853871.
- NAD + L-Lactate <=> H+ + Pyruvate + NADH in the cytosol. (S)-Lactate:NAD+ oxidoreductase (EC 1.1.1.27), encoded by Cecum_out_p_ctg_gfa_seq_fa_len_circular__101276_102178.
- Pyruvate + CoA => Acetyl-CoA + Formate in the cytosol. Acetyl-CoA:formate C-acetyltransferase (EC 2.3.1.54), encoded by Cecum_out_p_ctg_gfa_seq_fa_len_circular__909419_907197.
- NAD + 3-Mercaptolactate <=> H+ + NADH + Mercaptopyruvate in the cytosol. 3-Mercaptolactate:NAD+ oxidoreductase (EC 1.1.1.27), encoded by Cecum_out_p_ctg_gfa_seq_fa_len_circular__101276_102178.
- CoA + 2-Oxobutyrate => Formate + Propionyl-CoA in the cytosol. propanoyl-CoA:formate C-propanoyltransferase (EC 2.3.1.54), encoded by Cecum_out_p_ctg_gfa_seq_fa_len_circular__909419_907197.

Genes: Cecum_out_p_ctg_gfa_seq_fa_len_circular__909419_907197, Cecum_out_p_ctg_gfa_seq_fa_len_circular__855052_853871, Cecum_out_p_ctg_gfa_seq_fa_len_circular__101276_102178